glycine cleavage in Brevundimonas naejangsanensis
Subsystem of Brevundimonas-naejangsanensis (paromita98/RECONSTRUCTION-OF-GENOME-SCALE-METABOLIC-MODEL), a genome-scale metabolic model of Brevundimonas naejangsanensis. It holds 10 reactions and 10 genes.

1. pyruvate:NAD+ 2-oxidoreductase (CoA-acetylating), EC 1.8.1.4, 1.6.4.3
   Pyruvate + NAD + CoA → CO2 + NADH + Acetyl-CoA  (cytosol)
   Genes: NZ_CP032707_1_1406975_1405965 or NZ_CP032707_1_1403805_1402423 or NZ_CP032707_1_1405570_1404308 or NZ_CP032707_1_2652733_2651330 or NZ_CP032707_1_834481_833090

2. glycine synthase, EC 1.4.4.2
   NAD + Glycine + Tetrahydrofolate → CO2 + NH3 + NADH + 5-10-Methylenetetrahydrofolate  (cytosol)
   Genes: (NZ_CP032707_1_432866_434203 and NZ_CP032707_1_434333_435772) or NZ_CP032707_1_1403805_1402423 or NZ_CP032707_1_2652733_2651330 or NZ_CP032707_1_431191_432282 or NZ_CP032707_1_834481_833090

3. Dihydrolipoamide:NAD+ oxidoreductase, EC 1.8.1.4, 1.6.4.3
   NAD + Dihydrolipoamide ⇌ H+ + NADH + Lipoamide  (cytosol)
   Genes: NZ_CP032707_1_1403805_1402423 or NZ_CP032707_1_2652733_2651330 or NZ_CP032707_1_834481_833090

4. 2-oxoadipate dehydrogenase complex, EC 1.2.4.2
   H+ + NAD + CoA + 2-Oxoadipate → CO2 + NADH + Glutaryl-CoA  (cytosol)
   Genes: NZ_CP032707_1_992495_989508 or NZ_CP032707_1_1403805_1402423 or NZ_CP032707_1_2652733_2651330 or NZ_CP032707_1_834481_833090 or NZ_CP032707_1_989143_987983

5. S-Aminomethyldihydrolipoylprotein:(6S)-tetrahydrofolate aminomethyltransferase (ammonia-forming), EC 2.1.2.10
   H2O + 5-10-Methenyltetrahydrofolate ⇌ H+ + 5-Formyltetrahydrofolate  (cytosol)
   Genes: NZ_CP032707_1_431191_432282

6. 2-Oxoglutarate dehydrogenase complex, EC 1.2.4.2
   NAD + CoA + 2-Oxoglutarate → CO2 + NADH + Succinyl-CoA  (cytosol)
   Genes: NZ_CP032707_1_992495_989508 or NZ_CP032707_1_1403805_1402423 or NZ_CP032707_1_2652733_2651330 or NZ_CP032707_1_834481_833090 or NZ_CP032707_1_989143_987983

7. enzyme N6-(dihydrolipoyl)lysine:NAD+ oxidoreductase, EC 1.8.1.4, 1.6.4.3
   NAD + Dihydrolipoamide-E ⇌ H+ + NADH + Enzyme N6-(lipoyl)lysine  (cytosol)
   Genes: NZ_CP032707_1_1403805_1402423 or NZ_CP032707_1_2652733_2651330 or NZ_CP032707_1_834481_833090

8. glycine:lipoylprotein oxidoreductase (decarboxylating and acceptor-aminomethylating), EC 1.4.4.2
   H+ + Glycine + Lipoylprotein ⇌ CO2 + S-Aminomethyldihydrolipoylprotein  (cytosol)
   Genes: NZ_CP032707_1_432866_434203 and NZ_CP032707_1_434333_435772

9. S-aminomethyldihydrolipoylprotein:(6S)-tetrahydrofolate aminomethyltransferase (ammonia-forming), EC 2.1.2.10
   Tetrahydrofolate + S-Aminomethyldihydrolipoylprotein → NH3 + 5-10-Methylenetetrahydrofolate + Dihydrolipolprotein  (cytosol)
   Genes: NZ_CP032707_1_431191_432282

10. dihydrolipoylprotein:NAD+ oxidoreductase, EC 1.8.1.4, 1.6.4.3
   NAD + Dihydrolipolprotein ⇌ H+ + NADH + Lipoylprotein  (cytosol)
   Genes: NZ_CP032707_1_1403805_1402423 or NZ_CP032707_1_2652733_2651330 or NZ_CP032707_1_834481_833090

Genes: NZ_CP032707_1_1406975_1405965, NZ_CP032707_1_1403805_1402423, NZ_CP032707_1_1405570_1404308, NZ_CP032707_1_2652733_2651330, NZ_CP032707_1_834481_833090, NZ_CP032707_1_432866_434203, NZ_CP032707_1_434333_435772, NZ_CP032707_1_431191_432282, NZ_CP032707_1_992495_989508, NZ_CP032707_1_989143_987983